One subsystem of AGORA2 Salmonella enterica subsp enterica serovar Agona str 70 E 05, a genome-scale metabolic model of Salmonella enterica subsp enterica serovar Agona str 70 E 05, version 2.01: 4 reactions and 8 genes.

1. Retinol Dehydrogenase (All-Trans), EC 1.1.1.1, 1.1.1.105
   NAD+ + All-trans-Retinol <-> H+ + NADH + All-trans-Retinal  (cytosol)
   Genes: SA70_RS21595 or WP_000152567.1 or WP_000864936.1 or SA70_RS12100 or SA70_RS11155

2. Retinol Isomerase (11-Cis), EC 5.2.1.7
   All-trans-Retinol <-> 11-cis-retinol  (cytosol)
   Genes: WP_001216339.1

3. Long-Chain-Alcohol O-Fatty-Acyltransferase, EC 2.3.1.75, 2.3.1.76, 2.3.1.135
   Palmitoyl-CoA (n-C16:0CoA) + 11-cis-retinol <-> 11-Cis-Retinyl-Palmitate + CoA  (cytosol)
   Genes: SA70_RS00810 or WP_000086692.1

4. Acyl-CoA:retinol O-acyltransferase
   Acyl coenzyme A + All-trans-Retinol <-> Retinyl Ester + CoA + H+  (cytosol)
   Genes: SA70_RS00810 or WP_000086692.1

Subsystem: Vitamin A metabolism